Path2Models BMID000000140719: Lipoic acid metabolism
Organism: Halothermothrix orenii (strain H 168 / OCM 544 / DSM 9562)
2 reactions and 2 genes.
The model assigns no subsystems; reactions are grouped by the KEGG pathway of their KEGG reaction, so a group may be only a fragment of its pathway. Arrows are two-way because the pipeline did not curate directions.

1. R07771, EC 2.7.7.63
   AMP + a [lipoyl-carrier protein] N6-lipoyl-L-lysine <-> lipoyl-AMP(1-) + apoprotein  (intracellular)
   Genes: Hore_05080

2. ATP:lipoate adenylyltransferase, EC 2.7.7.63
   H(+) + lipoate + ATP <-> diphosphate(3-) + lipoyl-AMP(1-)  (intracellular)
   Genes: Hore_05080 or MetaCyc_GHB1_534_MONOMER

Genes: Hore_05080, MetaCyc_GHB1_534_MONOMER